Ascorbate and aldarate metabolism in Brachyspira pilosicoli P43/6/78
Subsystem of Path2Models BMID000000142618, a genome-scale metabolic model of Brachyspira pilosicoli P43/6/78. It holds 2 reactions and 7 genes.
The model assigns no subsystems; reactions are grouped by the KEGG pathway of their KEGG reaction, so a group may be only a fragment of its pathway. Arrows are two-way because the pipeline did not curate directions.

reaction | equation | compartment | EC | gene rule | PMID
MNXR24865_i: UDP-glucose:NAD+ 6-oxidoreductase | H2O + UDP-D-glucose(2-) + 2 NAD(+) <=> 3 H(+) + 2 NADH(2-) + UDP-alpha-D-glucuronate(3-) | intracellular | 1.1.1.22 | BPP43_01330 | -
MNXR60472_i: R07671 | ascorbate + Protein N(pi)-phospho-L-histidine <=> Protein histidine + L-ascorbate-6-phosphate | intracellular | 2.7.1.69 | BPP43_04995 or BPP43_09610 or BPP43_09615 or BPP43_09635 or BPP43_09640 or BPP43_09645 | -